AGORA 1.03 Bifidobacterium gallicum DSM 20093: Glutamate metabolism
Organism: Bifidobacterium gallicum DSM 20093
5 reactions and 6 genes.

reaction | equation | compartment | EC | gene rule | PMID
glutamate racemase | D-Glutamate <-> L-glutamate(1-) | cytosol | 5.1.1.3 | 561180.4.peg.544 | -
Glutamine Synthetase | ATP + L-glutamate(1-) + Ammonium -> ADP + L-glutamine + H+ + phosphate | cytosol | 6.3.1.2 | 561180.4.peg.300 or 561180.4.peg.680 | -
L-Glutamate:NADP+ oxidoreductase (transaminating) | 2 L-glutamate(1-) + NADP+ <-> 2-Oxoglutarate + L-glutamine + H+ + NADPH | cytosol | - | 561180.4.peg.174 and 561180.4.peg.175 | -
glutamate dehydrogenase (NADP) | L-glutamate(1-) + H2O + NADP+ <-> 2-Oxoglutarate + H+ + NADPH + Ammonium | cytosol | 1.4.1.13, 1.4.1.3, 1.4.1.4 | 561180.4.peg.1344 | -
glutamate synthase (NADPH) | 2-Oxoglutarate + L-glutamine + H+ + NADPH -> 2 L-glutamate(1-) + NADP+ | cytosol | 1.4.1.13 | 561180.4.peg.174 and 561180.4.peg.175 | -

Genes: 561180.4.peg.300, 561180.4.peg.680, 561180.4.peg.1344, 561180.4.peg.174, 561180.4.peg.175, 561180.4.peg.544